# Microbial metabolism in diverse environments - Mycolicibacterium poriferae (part 2 of 3)
KEGG pathway mpof01120
Organism: Mycolicibacterium poriferae (Prokaryotes > Bacteria > Actinomycetota > Mycolicibacterium)
Projected from a reference pathway through KEGG orthologs, so not all of it need apply to this organism.

Further reactions
* 2-Hydroxycyclohexane-1-carbonyl-CoA <=> 2-Oxocyclohexane-1-carbonyl-CoA. 2-Hydroxycyclohexane-1-carbonyl-CoA + NAD+ <=> 2-Oxocyclohexane-1-carbonyl-CoA + NADH + H+ (R05582, EC 1.1.1.-). Catalysed by 2-hydroxycyclohexanecarboxyl-CoA dehydrogenase: MPOR_21210, MPOR_42750.
* Ascorbate <=> L-Ascorbate 6-phosphate. Protein N(pi)-phospho-L-histidine + Ascorbate <=> Protein histidine + L-Ascorbate 6-phosphate (R07671, EC 2.7.1.194). Catalysed by ascorbate PTS system EIIA or EIIAB component: MPOR_49350; ascorbate PTS system EIIC component: ulaA (MPOR_49340).
* 2-Dehydro-3-deoxy-6-phospho-D-gluconate <=> Pyruvate + D-Glyceraldehyde 3-phosphate. 2-Dehydro-3-deoxy-6-phospho-D-gluconate <=> D-Glyceraldehyde 3-phosphate + Pyruvate (R05605, EC 4.1.2.14). Catalysed by 2-dehydro-3-deoxyphosphogluconate aldolase / (4S)-4-hydroxy-2-oxoglutarate aldolase: eda (MPOR_50190).
* 3-Oxopropanoate <=> Acetyl-CoA. 3-Oxopropanoate + CoA + NAD+ <=> Acetyl-CoA + CO2 + NADH + H+ (R00705, EC 1.2.1.18, 1.2.1.27). Catalysed by malonate-semialdehyde dehydrogenase (acetylating) / methylmalonate-semialdehyde dehydrogenase: mmsA_1 (MPOR_16470), mmsA_2 (MPOR_22750).
* 3-Oxopropanoate <=> Acetyl-CoA. 3-Oxopropanoate + CoA + NADP+ <=> Acetyl-CoA + CO2 + NADPH + H+ (R00706, EC 1.2.1.18). Catalysed by malonate-semialdehyde dehydrogenase (acetylating) / methylmalonate-semialdehyde dehydrogenase: mmsA_1, mmsA_2.
* D-Fructose 6-phosphate <=> D-Fructose 1,6-bisphosphate. ATP + D-Fructose 6-phosphate <=> ADP + D-Fructose 1,6-bisphosphate (R00756, EC 2.7.1.11). Catalysed by 6-phosphofructokinase 2: MPOR_21780; ATP-dependent phosphofructokinase / diphosphate-dependent phosphofructokinase: pfkA (MPOR_24490).
* 3-(Methylthio)propanoate <=> 3-(Methylthio)propanoyl-CoA. ATP + 3-(Methylthio)propanoate + CoA <=> AMP + Diphosphate + 3-(Methylthio)propanoyl-CoA (R10820, EC 6.2.1.44). Catalysed by 3-(methylthio)propionyl---CoA ligase: MPOR_52720.
* Acetaldehyde <=> Acetate. Acetaldehyde + NAD+ + H2O <=> Acetate + NADH + H+ (R00710, EC 1.2.1.3). Catalysed by aldehyde dehydrogenase (NAD+): MPOR_06770, MPOR_07870, MPOR_23360, MPOR_25550, MPOR_42740, MPOR_50710, MPOR_52620.
* Acetaldehyde <=> Acetate. Acetaldehyde + NADP+ + H2O <=> Acetate + NADPH + H+ (R00711, EC 1.2.1.-). Catalysed by aldehyde dehydrogenase: MPOR_17010.
* Glycolate <=> Glyoxylate. Glycolate + Oxygen <=> Glyoxylate + Hydrogen peroxide (R00475, EC 1.1.3.15). Catalysed by glycolate dehydrogenase FAD-linked subunit: MPOR_45270.
* Glycolate <=> Glyoxylate. Glycolate + Acceptor <=> Glyoxylate + Reduced acceptor (R00476, EC 1.1.99.14). Catalysed by glycolate dehydrogenase FAD-linked subunit: MPOR_45270.
* Succinate + 2-Hydroxy-2,4-pentadienoate <=> 2-Hydroxy-6-oxonona-2,4-diene-1,9-dioate. 2-Hydroxy-2,4-pentadienoate + Succinate <=> 2-Hydroxy-6-oxonona-2,4-diene-1,9-dioate + H2O (R02603, EC 3.7.1.14). Catalysed by 2-hydroxy-6-oxonona-2,4-dienedioate hydrolase: MPOR_42890, MPOR_43490.
* (S)-Malate <=> Glyoxylate. (S)-Malate + CoA <=> Acetyl-CoA + H2O + Glyoxylate (R00472, EC 2.3.3.9). Catalysed by malate synthase: glcB (MPOR_33670).
* Pyruvate <=> Phosphoenolpyruvate. ATP + Pyruvate <=> ADP + Phosphoenolpyruvate (R00200, EC 2.7.1.40). Catalysed by pyruvate kinase: MPOR_21660, pyk (MPOR_31410).
* Phosphoenolpyruvate <=> Enolpyruvoyl-2-diphospho-5'-guanosine. Phosphoenolpyruvate + GTP <=> Enolpyruvoyl-2-diphospho-5'-guanosine + Diphosphate (R12646, EC 2.7.7.105). Catalysed by 2-phospho-L-lactate/phosphoenolpyruvate guanylyltransferase: cofC.
* Enolpyruvoyl-2-diphospho-5'-guanosine + 7,8-Didemethyl-8-hydroxy-5-deazariboflavin <=> Dehydro coenzyme F420-0. Enolpyruvoyl-2-diphospho-5'-guanosine + 7,8-Didemethyl-8-hydroxy-5-deazariboflavin <=> GMP + Dehydro coenzyme F420-0 (R12648, EC 2.7.8.28). Catalysed by LPPG:FO 2-phospho-L-lactate transferase: cofD.
* Dehydro coenzyme F420-0 <=> Coenzyme F420-0. Coenzyme F420-0 + FMN <=> Dehydro coenzyme F420-0 + Reduced FMN (R12720, EC 1.3.8.17). Catalysed by dehydro coenzyme F420 reductase / coenzyme F420-0:L-glutamate ligase / coenzyme F420-1:gamma-L-glutamate ligase: fbiB.
* Pyruvate <=> Acetyl-CoA. Pyruvate + CoA + NAD+ <=> Acetyl-CoA + CO2 + NADH + H+ (R00209, EC 1.2.1.104). Catalysed by pyruvate dehydrogenase E1 component: aceE (MPOR_39250); dihydrolipoyl dehydrogenase: lpdA (MPOR_11430); pyruvate dehydrogenase E2 component (dihydrolipoyllysine-residue acetyltransferase): MPOR_38840.
* Pyruvate + Succinate semialdehyde <=> 2,4-Dihydroxyhept-2-enedioate. Succinate semialdehyde + Pyruvate <=> 2,4-Dihydroxyhept-2-enedioate (R01647, EC 4.1.2.52). Catalysed by 4-hydroxy-2-oxoheptanedioate aldolase: MPOR_19980, MPOR_25690.
* Succinate semialdehyde <=> Succinate. Succinate semialdehyde + NAD+ + H2O <=> Succinate + NADH + H+ (R00713, EC 1.2.1.16). Catalysed by succinate-semialdehyde dehydrogenase / glutarate-semialdehyde dehydrogenase: MPOR_02410, MPOR_19310, MPOR_50060, gabD2_2.
* Succinate semialdehyde <=> Succinate. Succinate semialdehyde + NADP+ + H2O <=> Succinate + NADPH + H+ (R00714, EC 1.2.1.16, 1.2.1.79). Catalysed by succinate-semialdehyde dehydrogenase / glutarate-semialdehyde dehydrogenase: MPOR_02410, MPOR_19310, MPOR_50060, gabD2_2.
* (S)-3-Hydroxybutanoyl-CoA <=> Acetoacetyl-CoA. (S)-3-Hydroxybutanoyl-CoA + NADP+ <=> Acetoacetyl-CoA + NADPH + H+ (R01976, EC 1.1.1.157). Catalysed by 3-hydroxybutyryl-CoA dehydrogenase: MPOR_11510.
* Oxaloacetate <=> Phosphoenolpyruvate. GTP + Oxaloacetate <=> GDP + Phosphoenolpyruvate + CO2 (R00431, EC 4.1.1.32). Catalysed by phosphoenolpyruvate carboxykinase (GTP): pckG (MPOR_07670).
* Oxaloacetate <=> Phosphoenolpyruvate. ITP + Oxaloacetate <=> IDP + Phosphoenolpyruvate + CO2 (R00726, EC 4.1.1.32). Catalysed by phosphoenolpyruvate carboxykinase (GTP): pckG.
* Adipyl-CoA <=> 5-Carboxy-2-pentenoyl-CoA. Adipyl-CoA + FAD <=> 5-Carboxy-2-pentenoyl-CoA + FADH2 (R06943, EC 1.3.99.-). Catalysed by acyl-CoA dehydrogenase: MPOR_23060.
* L-Glutamate <=> L-Glutamine. 2 L-Glutamate + NADP+ <=> L-Glutamine + 2-Oxoglutarate + NADPH + H+ (R00114, EC 1.4.1.13). Catalysed by glutamate synthase (NADPH) large chain: MPOR_03070, MPOR_31390; glutamate synthase (NADPH) small chain: gltD, MPOR_31400.
* L-Glutamate <=> 2-Oxoglutarate. L-Glutamate + NAD+ + H2O <=> 2-Oxoglutarate + Ammonia + NADH + H+ (R00243, EC 1.4.1.2). Catalysed by glutamate dehydrogenase: gdh_2 (MPOR_42010).
* 2-Oxoglutarate <=> Succinyl-CoA. 2-Oxoglutarate + CoA + NAD+ <=> Succinyl-CoA + CO2 + NADH + H+ (R08549, EC 1.2.1.105). Catalysed by dihydrolipoyl dehydrogenase: lpdA; multifunctional 2-oxoglutarate metabolism enzyme: kgd (MPOR_45390).
* L-Glutamate <=> 4-Aminobutanoate. L-Glutamate <=> 4-Aminobutanoate + CO2 (R00261, EC 4.1.1.15). Catalysed by glutamate decarboxylase: gadB (MPOR_17370).
* 4-Aminobutanoate <=> Succinate semialdehyde. 4-Aminobutanoate + 2-Oxoglutarate <=> Succinate semialdehyde + L-Glutamate (R01648, EC 2.6.1.19). Catalysed by 4-aminobutyrate aminotransferase: MPOR_19300; 4-aminobutyrate aminotransferase / (S)-3-amino-2-methylpropionate transaminase / 5-aminovalerate transaminase: gabT.
* L-Glutamate <=> L-Glutamyl-tRNA(Glu). tRNA(Glu) + L-Glutamate + ATP <=> L-Glutamyl-tRNA(Glu) + Diphosphate + AMP (R05578, EC 6.1.1.17). Catalysed by glutamyl-tRNA synthetase: gltX_1 (MPOR_01790), gltX_2 (MPOR_24670).
* L-Glutamyl-tRNA(Glu) <=> (S)-4-Amino-5-oxopentanoate. L-Glutamyl-tRNA(Glu) + NADPH + H+ <=> (S)-4-Amino-5-oxopentanoate + tRNA(Glu) + NADP+ (R04109, EC 1.2.1.70). Catalysed by glutamyl-tRNA reductase: hemA (MPOR_11890).
* (S)-4-Amino-5-oxopentanoate <=> 5-Aminolevulinate. 5-Aminolevulinate <=> (S)-4-Amino-5-oxopentanoate (R02272, EC 5.4.3.8). Catalysed by glutamate-1-semialdehyde 2,1-aminomutase: hemL (MPOR_12070).
* 5-Aminolevulinate <=> Porphobilinogen. 2 5-Aminolevulinate <=> Porphobilinogen + 2 H2O (R00036, EC 4.2.1.24). Catalysed by porphobilinogen synthase: hemB (MPOR_11920).
* Porphobilinogen <=> Hydroxymethylbilane. 4 Porphobilinogen + H2O <=> Hydroxymethylbilane + 4 Ammonia (R00084, EC 2.5.1.61). Catalysed by hydroxymethylbilane synthase: hemC (MPOR_11900).
* Hydroxymethylbilane <=> Uroporphyrinogen III. Hydroxymethylbilane <=> Uroporphyrinogen III + H2O (R03165, EC 4.2.1.75). Catalysed by uroporphyrinogen-III synthase: MPOR_08320; uroporphyrinogen III methyltransferase / synthase: hemD (MPOR_11910).
* Uroporphyrinogen III <=> Precorrin 2. 2 S-Adenosyl-L-methionine + Uroporphyrinogen III <=> 2 S-Adenosyl-L-homocysteine + Precorrin 2 (R03194, EC 2.1.1.107). Catalysed by uroporphyrin-III C-methyltransferase / precorrin-2 dehydrogenase / sirohydrochlorin ferrochelatase: cobA (MPOR_26300); uroporphyrinogen III methyltransferase / synthase: hemD.
* Precorrin 2 <=> Sirohydrochlorin. Precorrin 2 + NAD+ <=> Sirohydrochlorin + NADH + H+ (R03947, EC 1.3.1.76). Catalysed by uroporphyrin-III C-methyltransferase / precorrin-2 dehydrogenase / sirohydrochlorin ferrochelatase: cobA.
* Isocitrate <=> Glyoxylate. Isocitrate <=> Succinate + Glyoxylate (R00479, EC 4.1.3.1). Catalysed by isocitrate/methylisocitrate lyase: aceA_1, aceA_2.
* 3-Phospho-D-glycerate <=> 3-Phosphonooxypyruvate. 3-Phospho-D-glycerate + NAD+ <=> 3-Phosphonooxypyruvate + NADH + H+ (R01513, EC 1.1.1.95). Catalysed by D-3-phosphoglycerate dehydrogenase / 2-oxoglutarate reductase: serA (MPOR_24620).
* D-Fructose 6-phosphate <=> D-Erythrose 4-phosphate. D-Fructose 6-phosphate + Orthophosphate <=> Acetyl phosphate + D-Erythrose 4-phosphate + H2O (R00761, EC 4.1.2.22). Catalysed by xylulose-5-phosphate/fructose-6-phosphate phosphoketolase: MPOR_33890.
* D-Fructose 6-phosphate <=> D-Fructose 1,6-bisphosphate. Diphosphate + D-Fructose 6-phosphate <=> Orthophosphate + D-Fructose 1,6-bisphosphate (R00764, EC 2.7.1.90). Catalysed by ATP-dependent phosphofructokinase / diphosphate-dependent phosphofructokinase: pfkA.
* D-Ribose 5-phosphate <=> 5-Phospho-alpha-D-ribose 1-diphosphate. ATP + D-Ribose 5-phosphate <=> AMP + 5-Phospho-alpha-D-ribose 1-diphosphate (R01049, EC 2.7.6.1). Catalysed by ribose-phosphate pyrophosphokinase: prs (MPOR_49220).
* Hydrogen sulfide + O-Acetyl-L-serine <=> Acetate + L-Cysteine. O-Acetyl-L-serine + Hydrogen sulfide <=> L-Cysteine + Acetate (R00897, EC 2.5.1.47). Catalysed by cysteine synthase: MPOR_00770.
* L-Serine <=> 5,10-Methylenetetrahydromethanopterin. L-Serine + 5,6,7,8-Tetrahydromethanopterin <=> 5,10-Methylenetetrahydromethanopterin + Glycine + H2O (R09099, EC 2.1.2.1). Catalysed by glycine hydroxymethyltransferase: glyA.
* 2-Phospho-D-glycerate <=> 3-Phospho-D-glycerate (R01518, EC 5.4.2.11). Catalysed by 2,3-bisphosphoglycerate-dependent phosphoglycerate mutase: gpmA (MPOR_11730); 2,3-bisphosphoglycerate-dependent phosphoglycerate mutase: MPOR_03930.
* alpha-D-Glucose 6-phosphate <=> beta-D-Fructose 6-phosphate (R02740, EC 5.3.1.9). Catalysed by glucose-6-phosphate isomerase: pgi.
* Homogentisate <=> 4-Maleylacetoacetate. Homogentisate + Oxygen <=> 4-Maleylacetoacetate (R02519, EC 1.13.11.5). Catalysed by homogentisate 1,2-dioxygenase: hmgA (MPOR_22220).
* Formate <=> CO2. Formate + NAD+ <=> H+ + CO2 + NADH (R00519, EC 1.17.1.9). Catalysed by formate dehydrogenase: MPOR_45100.
* Formaldehyde <=> Formate. 2 Formaldehyde + H2O <=> Formate + Methanol (R00614, EC 1.2.98.1). Catalysed by formaldehyde dismutase / methanol dehydrogenase: MPOR_01100.
* S-(Hydroxymethyl)glutathione <=> S-Formylglutathione. S-(Hydroxymethyl)glutathione + NAD+ <=> S-Formylglutathione + NADH + H+ (R06983, EC 1.1.1.284). Catalysed by S-(hydroxymethyl)glutathione dehydrogenase / alcohol dehydrogenase: MPOR_52690.
* Methylamine <=> N-Methyl-L-glutamate. Methylamine + L-Glutamate <=> Ammonia + N-Methyl-L-glutamate (R01586, EC 2.1.1.21). Catalysed by methylamine---glutamate N-methyltransferase subunit A: MPOR_01320; methylamine---glutamate N-methyltransferase subunit B: MPOR_01330; methylamine---glutamate N-methyltransferase subunit C: MPOR_01340.
* 2,6-Dihydroxypyridine <=> 2,3,6-Trihydroxypyridine. 2,6-Dihydroxypyridine + Oxygen + NADH + H+ <=> 2,3,6-Trihydroxypyridine + NAD+ + H2O (R04130, EC 1.14.13.10). Catalysed by 2,6-dihydroxypyridine 3-monooxygenase: MPOR_03570.
* D-Gluconic acid <=> 6-Phospho-D-gluconate. ATP + D-Gluconic acid <=> ADP + 6-Phospho-D-gluconate (R01737, EC 2.7.1.12). Catalysed by gluconokinase: aroK_2 (MPOR_35120).
* L-Aspartate 4-semialdehyde <=> (2S,4S)-4-Hydroxy-2,3,4,5-tetrahydrodipicolinate. L-Aspartate 4-semialdehyde + Pyruvate <=> (2S,4S)-4-Hydroxy-2,3,4,5-tetrahydrodipicolinate + H2O (R10147, EC 4.3.3.7). Catalysed by 4-hydroxy-tetrahydrodipicolinate synthase: MPOR_23240, dapA (MPOR_27040).
* Ectoine <=> 5-Hydroxyectoine. Ectoine + 2-Oxoglutarate + Oxygen <=> 5-Hydroxyectoine + Succinate + CO2 (R08050, EC 1.14.11.55). Catalysed by ectoine hydroxylase: thpD (MPOR_17990).
* Pimeloyl-CoA <=> 6-Carboxyhex-2-enoyl-CoA. Pimeloyl-CoA + NAD+ <=> 6-Carboxyhex-2-enoyl-CoA + NADH + H+ (R05311, EC 1.3.1.62). Catalysed by pimeloyl-CoA dehydrogenase large subunit: MPOR_44720; pimeloyl-CoA dehydrogenase small subunit: MPOR_22970.
* 3-Hydroxypimeloyl-CoA <=> 3-Oxopimeloyl-CoA. 3-Hydroxypimeloyl-CoA + NAD+ <=> 3-Oxopimeloyl-CoA + NADH + H+ (R05305, EC 1.1.1.35). Catalysed by 3-hydroxyacyl-CoA dehydrogenase / enoyl-CoA hydratase / 3-hydroxybutyryl-CoA epimerase: MPOR_51730.
* 3-Oxopimeloyl-CoA <=> Glutaryl-CoA. 3-Oxopimeloyl-CoA + CoA <=> Glutaryl-CoA + Acetyl-CoA (R05586, EC 2.3.1.16). Catalysed by acetyl-CoA acyltransferase: MPOR_23200, MPOR_29400, MPOR_43110, MPOR_46540, ltp1.
* Xanthine <=> Urate. Xanthine + NAD+ + H2O <=> Urate + NADH + H+ (R02103, EC 1.17.1.4). Catalysed by xanthine dehydrogenase YagR molybdenum-binding subunit: MPOR_09470; xanthine dehydrogenase YagS FAD-binding subunit: MPOR_09480; xanthine dehydrogenase YagT iron-sulfur-binding subunit: MPOR_09490.
* 5-Hydroxyisourate <=> 5-Hydroxy-2-oxo-4-ureido-2,5-dihydro-1H-imidazole-5-carboxylate. 5-Hydroxyisourate + H2O <=> 5-Hydroxy-2-oxo-4-ureido-2,5-dihydro-1H-imidazole-5-carboxylate (R06601, EC 3.5.2.17). Catalysed by 5-hydroxyisourate hydrolase: MPOR_36580.
* 5-Hydroxy-2-oxo-4-ureido-2,5-dihydro-1H-imidazole-5-carboxylate <=> (S)-Allantoin. 5-Hydroxy-2-oxo-4-ureido-2,5-dihydro-1H-imidazole-5-carboxylate <=> (S)-Allantoin + CO2 (R06604, EC 4.1.1.97). Catalysed by 2-oxo-4-hydroxy-4-carboxy-5-ureidoimidazoline decarboxylase: MPOR_00330, MPOR_36570.
* (S)-Allantoin <=> Allantoate. (S)-Allantoin + H2O <=> Allantoate (R02425, EC 3.5.2.5). Catalysed by allantoinase: MPOR_25850.
* Allantoate <=> (S)-Ureidoglycolate + Urea. Allantoate + H2O <=> (S)-Ureidoglycolate + Urea (R02422, EC 3.5.3.4). Catalysed by allantoicase: alc (MPOR_00340).
* Urea <=> HCO3- + Ammonia. Urea + 2 H2O <=> HCO3- + 2 Ammonia (R13420, EC 3.5.1.5). Catalysed by urease subunit alpha: ureC (MPOR_33790), ureC1 (MPOR_51800); urease subunit beta: ureB (MPOR_33780); urease subunit gamma: ureA (MPOR_33770); urease subunit gamma/beta: ureAB (MPOR_51790).
* Ammonia <=> L-Glutamine. ATP + L-Glutamate + Ammonia <=> ADP + Orthophosphate + L-Glutamine (R00253, EC 6.3.1.2). Catalysed by glutamine synthetase: glnT (MPOR_01310), MPOR_26050, glnA_1 (MPOR_34230), glnA_2 (MPOR_38910), glnA_3 (MPOR_38960), glnN (MPOR_41600).
* (S)-Allantoin <=> (R)(-)-Allantoin (R03925, EC 5.1.99.3). Catalysed by allantoin racemase: MPOR_15830.
* Urate <=> 5-Hydroxyisourate. Urate + NADH + H+ + Oxygen <=> 5-Hydroxyisourate + NAD+ + H2O (R09514, EC 1.14.13.113). Catalysed by FAD-dependent urate hydroxylase: aba2 (MPOR_36590).
* Acrylic acid <=> Acrylamide. Acrylic acid + Ammonia <=> Acrylamide + H2O (R05551, EC 3.5.1.4). Catalysed by amidase: MPOR_25420, MPOR_34630, amiA2 (MPOR_40140), MPOR_42430.
* Acrylamide <=> Acrylonitrile. Acrylamide <=> Acrylonitrile + H2O (R05379, EC 4.2.1.84). Catalysed by nitrile hydratase subunit alpha: nthA (MPOR_21360); nitrile hydratase subunit beta: MPOR_21350.
* 3'-Phosphoadenylyl sulfate <=> Adenylyl sulfate. 3'-Phosphoadenylyl sulfate + H2O <=> Adenylyl sulfate + Orthophosphate (R00508, EC 3.1.3.7). Catalysed by 3'(2'), 5'-bisphosphate nucleotidase: MPOR_36760, MPOR_44890; bifunctional oligoribonuclease and PAP phosphatase NrnA: MPOR_26410.
* O-Succinyl-L-homoserine + Hydrogen sulfide <=> L-Homocysteine + Succinate (R01288, EC 2.5.1.48, 2.5.1.-). Catalysed by cystathionine gamma-synthase: MPOR_47350; O-succinylhomoserine sulfhydrylase: metZ (MPOR_10250).
* Hydrogen sulfide <=> Polysulfide. n Hydrogen sulfide + n Quinone <=> Polysulfide + n Hydroquinone (R10152, EC 1.8.5.4). Catalysed by sulfide:quinone oxidoreductase: MPOR_40530.
* Thiosulfate <=> Sulfite. Thiosulfate + Cyanide ion <=> Sulfite + Thiocyanate (R01931, EC 2.8.1.1). Catalysed by thiosulfate/3-mercaptopyruvate sulfurtransferase: sseA (MPOR_19270), MPOR_52140, MPOR_54160.
* D-Glucose 1-phosphate <=> UDP-glucose. UTP + D-Glucose 1-phosphate <=> Diphosphate + UDP-glucose (R00289, EC 2.7.7.9). Catalysed by UTP--glucose-1-phosphate uridylyltransferase: galU (MPOR_49670).
* UDP-glucose <=> UDP-glucuronate. UDP-glucose + H2O + 2 NAD+ <=> UDP-glucuronate + 2 NADH + 2 H+ (R00286, EC 1.1.1.22). Catalysed by UDPglucose 6-dehydrogenase: MPOR_09410, MPOR_19460.
* O-Phospho-L-serine <=> L-Serine. O-Phospho-L-serine + H2O <=> L-Serine + Orthophosphate (R00582, EC 3.1.3.3). Catalysed by phosphoserine phosphatase: serB (MPOR_24150).
* Ethanol <=> Acetaldehyde. Ethanol + NADP+ <=> Acetaldehyde + NADPH + H+ (R00746, EC 1.1.1.2). Catalysed by alcohol dehydrogenase (NADP+): adhC2 (MPOR_24120).
* Ethanol <=> Acetaldehyde. Ethanol + NAD+ <=> Acetaldehyde + NADH + H+ (R00754, EC 1.1.1.1). Catalysed by alcohol dehydrogenase: MPOR_10050, MPOR_38030; S-(hydroxymethyl)glutathione dehydrogenase / alcohol dehydrogenase: MPOR_52690; alcohol dehydrogenase, propanol-preferring: MPOR_33870.
* D-Fructose 1-phosphate <=> Glycerone phosphate. D-Fructose 1-phosphate <=> Glycerone phosphate + D-Glyceraldehyde (R02568, EC 4.1.2.13). Catalysed by fructose-bisphosphate aldolase, class I: MPOR_31850; fructose-bisphosphate aldolase, class II: fbaA, MPOR_19120.
* alpha-D-Glucose <=> beta-D-Glucose (R01602, EC 5.1.3.3). Catalysed by aldose 1-epimerase: MPOR_09790.
* beta-D-Glucose <=> beta-D-Glucose 6-phosphate. ATP + beta-D-Glucose <=> ADP + beta-D-Glucose 6-phosphate (R01600, EC 2.7.1.2). Catalysed by glucokinase: MPOR_15270.
* beta-D-Glucose <=> beta-D-Glucose 6-phosphate. Polyphosphate + beta-D-Glucose <=> Polyphosphate + beta-D-Glucose 6-phosphate (R02187, EC 2.7.1.63). Catalysed by polyphosphate glucokinase: MPOR_27610.
* alpha-D-Glucose <=> alpha-D-Glucose 6-phosphate. ATP + alpha-D-Glucose <=> ADP + alpha-D-Glucose 6-phosphate (R01786, EC 2.7.1.2). Catalysed by glucokinase: MPOR_15270.
* alpha-D-Glucose <=> alpha-D-Glucose 6-phosphate. Polyphosphate + alpha-D-Glucose <=> Polyphosphate + alpha-D-Glucose 6-phosphate (R02189, EC 2.7.1.63). Catalysed by polyphosphate glucokinase: MPOR_27610.
* D-Glucose 1-phosphate <=> alpha-D-Glucose 6-phosphate (R00959, EC 5.4.2.2). Catalysed by phosphoglucomutase: pgm (MPOR_22700).
* Butanal <=> Butanoyl-CoA. Butanal + CoA + NAD+ <=> Butanoyl-CoA + NADH + H+ (R01172, EC 1.2.1.10). Catalysed by acetaldehyde dehydrogenase (acetylating): MPOR_01700; acetaldehyde dehydrogenase: mhpF.
* Benzoyl phosphate <=> Benzoate. Benzoyl phosphate + H2O <=> Benzoate + Orthophosphate (R01421, EC 3.6.1.7). Catalysed by acylphosphatase: acyP (MPOR_25050).
* Cholesterol <=> Cholest-4-en-3-one. Cholesterol + Oxygen <=> Cholest-4-en-3-one + Hydrogen peroxide (R01459, EC 1.1.3.6). Catalysed by cholesterol oxidase: choD (MPOR_17590).
* Cholest-4-en-3-one <=> Delta4-Dafachronic acid. Cholest-4-en-3-one + 6 Reduced ferredoxin + 6 H+ + 3 Oxygen <=> Delta4-Dafachronic acid + 6 Oxidized ferredoxin + 4 H2O (R11357, EC 1.14.15.29). Catalysed by cholest-4-en-3-one 26-monooxygenase: MPOR_34500, MPOR_52540, MPOR_53560.
* Delta4-Dafachronic acid <=> (25S)-3-Oxocholest-4-en-26-oyl-CoA. ATP + Delta4-Dafachronic acid + CoA <=> AMP + Diphosphate + (25S)-3-Oxocholest-4-en-26-oyl-CoA (R10770, EC 6.2.1.42). Catalysed by 3-oxocholest-4-en-26-oate---CoA ligase: MPOR_23270, MPOR_23450, MPOR_53160.
* (25S)-3-Oxocholest-4-en-26-oyl-CoA <=> 3-Oxocholest-4,24-dien-26-oyl-CoA. (25S)-3-Oxocholest-4-en-26-oyl-CoA + Acceptor <=> 3-Oxocholest-4,24-dien-26-oyl-CoA + Reduced acceptor (R13463, EC 1.3.99.-). Catalysed by 3-oxocholest-4-en-26-oyl-CoA dehydrogenase alpha subunit: MPOR_53060; 3-oxocholest-4-en-26-oyl-CoA dehydrogenase beta subunit: MPOR_53070.
* Cholest-4-en-3-one <=> (25R)-3-Oxocholest-4-en-26-oate. Cholest-4-en-3-one + 6 Reduced [2Fe-2S] ferredoxin + 3 Oxygen <=> (25R)-3-Oxocholest-4-en-26-oate + 6 Oxidized [2Fe-2S] ferredoxin + 4 H2O (R11361, EC 1.14.15.28). Catalysed by cholest-4-en-3-one 26-monooxygenase: MPOR_53180.
* (25R)-3-Oxocholest-4-en-26-oate <=> (25R)-3-Oxocholest-4-en-26-oyl-CoA. (25R)-3-Oxocholest-4-en-26-oate + ATP + CoA <=> (25R)-3-Oxocholest-4-en-26-oyl-CoA + AMP + Diphosphate (R13461, EC 6.2.1.42). Catalysed by 3-oxocholest-4-en-26-oate---CoA ligase: MPOR_23270, MPOR_23450, MPOR_53160.
* Pyridoxine <=> Pyridoxal. Pyridoxine + NADP+ <=> Pyridoxal + NADPH + H+ (R01708, EC 1.1.1.65). Catalysed by pyridoxine 4-dehydrogenase: MPOR_00990, MPOR_06200.
* Pyridoxamine <=> Pyridoxal. Pyridoxamine + H2O + Oxygen <=> Pyridoxal + Ammonia + Hydrogen peroxide (R01710, EC 1.4.3.5). Catalysed by pyridoxamine 5'-phosphate oxidase: pdxH (MPOR_51380).
* Pyridoxine <=> Pyridoxal. Pyridoxine + Oxygen <=> Pyridoxal + Hydrogen peroxide (R01711, EC 1.4.3.5). Catalysed by pyridoxamine 5'-phosphate oxidase: pdxH.
* L-Homoserine <=> O-Phospho-L-homoserine. ATP + L-Homoserine <=> ADP + O-Phospho-L-homoserine (R01771, EC 2.7.1.39). Catalysed by homoserine kinase: thrB (MPOR_44420).
* O-Phospho-L-homoserine <=> L-Threonine. O-Phospho-L-homoserine + H2O <=> L-Threonine + Orthophosphate (R01466, EC 4.2.3.1). Catalysed by threonine synthase: thrC (MPOR_44430).
* L-Threonine <=> Glycine. L-Threonine <=> Glycine + Acetaldehyde (R00751, EC 4.1.2.48). Catalysed by threonine aldolase: ltaE (MPOR_14660).
* L-Homoserine <=> L-Aspartate 4-semialdehyde. L-Homoserine + NAD+ <=> L-Aspartate 4-semialdehyde + NADH + H+ (R01773, EC 1.1.1.3). Catalysed by homoserine dehydrogenase: MPOR_44440.
* L-Homoserine <=> L-Aspartate 4-semialdehyde. L-Homoserine + NADP+ <=> L-Aspartate 4-semialdehyde + NADPH + H+ (R01775, EC 1.1.1.3). Catalysed by homoserine dehydrogenase: MPOR_44440.
* L-Homoserine <=> O-Succinyl-L-homoserine. Succinyl-CoA + L-Homoserine <=> CoA + O-Succinyl-L-homoserine (R01777, EC 2.3.1.46). Catalysed by homoserine O-acetyltransferase/O-succinyltransferase: metX (MPOR_18040).
* Androstenedione <=> Androsta-1,4-diene-3,17-dione. Androstenedione + Acceptor <=> Androsta-1,4-diene-3,17-dione + Reduced acceptor (R09884, EC 1.3.99.4). Catalysed by 3-oxosteroid 1-dehydrogenase: MPOR_43460, MPOR_53100, ksdD (MPOR_53450).
* Androsta-1,4-diene-3,17-dione <=> 9alpha-Hydroxyandrosta-1,4-diene-3,17-dione. Androsta-1,4-diene-3,17-dione + 2 Reduced ferredoxin + 2 H+ + Oxygen <=> 9alpha-Hydroxyandrosta-1,4-diene-3,17-dione + 2 Oxidized ferredoxin + H2O (R09860, EC 1.14.15.30). Catalysed by 3-ketosteroid 9alpha-monooxygenase subunit A: MPOR_23460, MPOR_39600, MPOR_53110, kshA (MPOR_53290); 3-ketosteroid 9alpha-monooxygenase subunit B: kshB (MPOR_54020).
* 3-Hydroxy-9,10-secoandrosta-1,3,5(10)-triene-9,17-dione <=> 3,4-Dihydroxy-9,10-secoandrosta-1,3,5(10)-triene-9,17-dione. 3-Hydroxy-9,10-secoandrosta-1,3,5(10)-triene-9,17-dione + Reduced FMN + Oxygen <=> 3,4-Dihydroxy-9,10-secoandrosta-1,3,5(10)-triene-9,17-dione + FMN + H2O (R09819, EC 1.14.14.12). Catalysed by 3-hydroxy-9,10-secoandrosta-1,3,5(10)-triene-9,17-dione monooxygenase: MPOR_22240, MPOR_54010.
* 3,4-Dihydroxy-9,10-secoandrosta-1,3,5(10)-triene-9,17-dione <=> 3-Hydroxy-5,9,17-trioxo-4,5:9,10-disecoandrosta-1(10),2-dien-4-oate. 3,4-Dihydroxy-9,10-secoandrosta-1,3,5(10)-triene-9,17-dione + Oxygen <=> 3-Hydroxy-5,9,17-trioxo-4,5:9,10-disecoandrosta-1(10),2-dien-4-oate (R04597, EC 1.13.11.25). Catalysed by 3,4-dihydroxy-9,10-secoandrosta-1,3,5(10)-triene-9,17-dione 4,5-dioxygenase: MPOR_53990.
* Links 3-Hydroxy-5,9,17-trioxo-4,5:9,10-disecoandrosta-1(10),2-dien-4-oate and 3-[(3aS,4S,7aS)-7a-Methyl-1,5-dioxo-octahydro-1H-inden-4-yl]propanoate. 3-Hydroxy-5,9,17-trioxo-4,5:9,10-disecoandrosta-1(10),2-dien-4-oate + H2O <=> 3-[(3aS,4S,7aS)-7a-Methyl-1,5-dioxo-octahydro-1H-inden-4-yl]propanoate + (2Z,4Z)-2-Hydroxyhexa-2,4-dienoate (R09883, EC 3.7.1.17). Catalysed by 4,5:9,10-diseco-3-hydroxy-5,9,17-trioxoandrosta-1(10),2-diene-4-oate hydrolase: MPOR_54000.
* 3-[(3aS,4S,7aS)-7a-Methyl-1,5-dioxo-octahydro-1H-inden-4-yl]propanoate <=> 3-[(3aS,4S,7aS)-7a-Methyl-1,5-dioxo-octahydro-1H-inden-4-yl]propanoyl-CoA. ATP + 3-[(3aS,4S,7aS)-7a-Methyl-1,5-dioxo-octahydro-1H-inden-4-yl]propanoate + CoA <=> AMP + Diphosphate + 3-[(3aS,4S,7aS)-7a-Methyl-1,5-dioxo-octahydro-1H-inden-4-yl]propanoyl-CoA (R10769, EC 6.2.1.41). Catalysed by HIP---CoA ligase: MPOR_42530, fadD3 (MPOR_53740).
* 3-[(3aS,4S,7aS)-7a-Methyl-1,5-dioxo-octahydro-1H-inden-4-yl]propanoyl-CoA <=> 3-[(3aS,4S,5R,7aS)-5-Hydroxy-7a-methyl-1-oxooctahydro-1H-inden-4-yl]propanoyl-CoA (R13475, EC 1.1.-.-). Catalysed by hydroxylacyl dehydrogenase: MPOR_53720.
